One subsystem of AGORA2 Escherichia coli DEC1C, a genome-scale metabolic model of Escherichia coli DEC1C, version 2.01: 26 reactions and 46 genes.

1. aconitase (half-reaction A, Citrate hydro-lyase), EC 4.2.1.3
   Citrate ⇌ cis-Aconitate + H2O  (cytosol)
   Genes: BC57_RS22920 or (BC57_RS16910 and BC57_RS16910)

2. aconitase (half-reaction B, Isocitrate hydro-lyase), EC 4.2.1.3
   cis-Aconitate + H2O ⇌ Isocitrate  (cytosol)
   Genes: BC57_RS22920 or (BC57_RS16910 and BC57_RS16910)

3. isocitrate dehydrogenase NAD irreversible
   Isocitrate + NAD+ → 2-Oxoglutarate + CO2 + NADH  (cytosol)

4. 2-oxoglutarate dehydrogenase, EC 1.2.4.2
   2-Oxoglutarate + H+ + Thiamine diphosphate → 3-Carboxy-1-hydroxypropyl-ThPP + CO2  (cytosol)
   Genes: 868135.3.270_13.peg or 868135.3.4953_11.peg or 868135.3.4954_12.peg or 868135.3.4955_13.peg or 868135.3.814_11.peg or 868135.3.815_12.peg

5. 3-Carboxy-1-hydroxypropyl-ThPP:lipoamide, EC 1.2.4.2
   3-Carboxy-1-hydroxypropyl-ThPP + lipoamide ⇌ S-Succinyldihydrolipoamide + Thiamine diphosphate  (cytosol)
   Genes: 868135.3.270_13.peg or 868135.3.4953_11.peg or 868135.3.4954_12.peg or 868135.3.4955_13.peg or 868135.3.814_11.peg or 868135.3.815_12.peg

6. Isocitrate Dehydrogenase (NADP), EC 1.1.1.42
   Isocitrate + NADP+ → 2-Oxoglutarate + CO2 + NADPH  (cytosol)
   Genes: 868135.3.1405_7.peg

7. Isocitrate lyase, EC 4.1.3.1
   Isocitrate → glyoxylate + Succinate  (cytosol)
   Genes: 868135.3.4880_41.peg

8. succinate dehydrogenase
   FAD + Succinate → FADH2 + Fumarate  (cytosol)

9. fumarate reductase, EC 1.3.99.1
   Fumarate + Menaquinol 8 → Menaquinone 8 + Succinate  (cytosol)
   Genes: 868135.3.5091_26.peg or 868135.3.5092_24.peg

10. Malate dehydrogenase (menaquinone 8 as acceptor), EC 1.1.5.4
   L-malate + Menaquinone 8 → Menaquinol 8 + Oxaloacetate  (cytosol)
   Genes: 868135.3.2842_40.peg

11. Malate Dehydrogenase, EC 1.1.1.299, 1.1.1.37
   L-malate + NAD+ ⇌ H+ + NADH + Oxaloacetate  (cytosol)
   Genes: 868135.3.3798_38.peg or 868135.3.4010_38.peg or 868135.3.4959_38.peg or 868135.3.951_38.peg

12. ITP oxaloacetate carboxy lyase adding ITP phosphoenolpyruvate forming, irreversible
   ITP(3-) + Oxaloacetate → CO2 + IDP(3-) + Phosphoenolpyruvate  (cytosol)
   Genes: WP_000050149.1 or BC57_RS04335

13. Oxaloacetate synthase, reversible, EC 2.3.3.1, 2.3.3.3, 4.1.3.7
   Citrate + CoA + H+ ⇌ Acetyl-CoA + H2O + Oxaloacetate  (cytosol)
   Genes: 868135.3.807.peg

14. phosphoenolpyruvate carboxykinase, EC 4.1.1.49
   ATP + Oxaloacetate → ADP + CO2 + Phosphoenolpyruvate  (cytosol)
   Genes: BC57_RS05530

15. succinate dehydrogenase (irreversible) (menaquinone8)
   Menaquinone 8 + Succinate → Fumarate + Menaquinol 8  (cytosol)
   Genes: 868135.3.809_29.peg or 868135.3.810_33.peg

16. fumarate reductase, EC 1.3.99.1
   2-Demethylmenaquinol 8 + Fumarate → 2-Demethylmenaquinone 8 + Succinate  (cytosol)
   Genes: 868135.3.5091_26.peg or 868135.3.5092_24.peg

17. succinate dehydrogenase (irreversible), EC 1.3.5.2
   Ubiquinone-8 + Succinate → Fumarate + Ubiquinol-8  (cytosol)
   Genes: 868135.3.809_29.peg or 868135.3.810_33.peg

18. fumarate reductase, EC 1.3.99.1
   Fumarate + Ubiquinol-8 → Ubiquinone-8 + Succinate  (cytosol)

19. succinyl-CoA synthetase (ADP-forming), EC 6.2.1.5
   ATP + CoA + Succinate ⇌ ADP + phosphate + Succinyl-CoA  (cytosol)
   Genes: 868135.3.4956_21.peg or 868135.3.4957_20.peg or 868135.3.816_21.peg or 868135.3.817_20.peg

20. succinyl-CoA:enzyme N6-(dihydrolipoyl)lysine S-succinyltransferase, irreversible
   dihydrolipoamide + Succinyl-CoA → S-Succinyldihydrolipoamide + CoA  (cytosol)
   Genes: 868135.3.270_13.peg or 868135.3.4953_11.peg or 868135.3.4954_12.peg or 868135.3.4955_13.peg or 868135.3.814_11.peg or 868135.3.815_12.peg

21. Fumarase, EC 4.2.1.2
   Fumarate + H2O ⇌ L-malate  (cytosol)
   Genes: 868135.3.1927_36.peg or 868135.3.1928_34.peg or 868135.3.5042_34.peg or 868135.3.5077_36.peg

22. (S)-Malate:FAD oxidoreductase, irreversible
   FAD + L-malate → FADH2 + Oxaloacetate  (cytosol)
   Genes: WP_000758091.1 or BC57_RS11520

23. Malate dehydrogenase (ubiquinone 8 as acceptor), EC 1.1.5.4
   L-malate + Ubiquinone-8 → Oxaloacetate + Ubiquinol-8  (cytosol)
   Genes: 868135.3.2842_40.peg

24. malic enzyme (NAD), EC 1.1.1.38
   L-malate + NAD+ → CO2 + NADH + Pyruvate  (cytosol)
   Genes: BC57_RS16250 or WP_000433462.1

25. Citrate Lyase, EC 4.1.3.6
   Citrate → Acetate + Oxaloacetate  (cytosol)
   Genes: BC57_RS20860 or BC57_RS20865 or BC57_RS20855

26. succinate dehyrdogenase, EC 1.3.99.1
   FADH2 + Ubiquinone-8 ⇌ FAD + Ubiquinol-8  (cytosol)
   Genes: ((WP_000775544.1 or BC57_RS00755 or BC57_RS20410 or BC57_RS01005) and (BC57_RS20405 or BC57_RS01010)) or BC57_RS0124585 or BC57_RS20415

Subsystem: Citric acid cycle